L_lactis_NZ9000 (DriesClose/Validation-PaRMMoSaHN): L-aspartate degradation II (aerobic)
Organism: an organism or community that the file does not name
3 reactions and 1 gene.

1. L-Glutamate:ammonia ligase (ADP-forming), EC 6.3.1.2
   ATP + L-Glutamate + NH3 -> Phosphate + H+ + ADP + L-Glutamine  (cytosol)
   Genes: KDHFCO_12920
   KEGG R00253; MetaNetX MNXR100024

2. glutamine synthetase, putative, EC 6.3.1.2
   ATP + NH3 + Undecaprenyl-diphospho-N-acetylmuramoyl-(N-acetylglucosamine)-L-alanyl-D-glutamyl-L-lysyl-D-alanyl-D-alanine -> Phosphate + H+ + ADP + Undecaprenyl-diphospho-N-acetylmuramoyl-(N-acetylglucosamine)-L-alanyl-D-glutaminyl-L-lysyl-D-alanyl-D-alanine  (cytosol)
   Genes: KDHFCO_12920

3. glutamine synthetase, putative, EC 6.3.1.2
   ATP + NH3 + Undecaprenyl-diphospho-N-acetylmuramoyl--N-acetylglucosamine-L-ala-D-glu-meso-2-6-diaminopimeloyl-D-ala-D-ala -> Phosphate + H+ + ADP + Undecaprenyl-diphospho-N-acetylmuramoyl-(N-acetylglucosamine)-L-alanyl-D-glutaminyl-meso-2,6-diaminopimeloyl-D-alanyl-D-alanine  (cytosol)
   Genes: KDHFCO_12920